# Base excision repair - Gardnerella vaginalis 409-05
KEGG pathway gva03410
Organism: Gardnerella vaginalis 409-05 (Prokaryotes > Bacteria > Actinomycetota > Gardnerella)
Genes are placed on KEGG's reference pathway by orthology. The organism may not use every step.
Only part of this genome's gene assignments is listed here.
Class: Genetic Information Processing > Replication and repair

## Genes
- HMPREF0424_0490: putative exodeoxyribonuclease III [K01142; EC 3.1.11.2]
- ligA (HMPREF0424_0781): DNA ligase (NAD+) [K01972; EC 6.5.1.2]
- polA (HMPREF0424_0617): DNA-directed DNA polymerase [K02335; EC 2.7.7.7]
- HMPREF0424_1171: putative A/G-specific adenine glycosylase [K03575; EC 3.2.2.31]
- ung (HMPREF0424_0715): uracil-DNA glycosylase [K03648; EC 3.2.2.27]
- nth (HMPREF0424_0190): endonuclease III [K10773; EC 3.2.2.-, 4.2.99.18]
